iCHOv1 (SBRG/bigg_models_data): THIAMINE METABOLISM
Organism: an organism or community that the file does not name
6 reactions and 2 genes.

reaction | equation | compartment | EC | gene rule | PMID
TDPm: thiamin pyrophosphatase, mitochondrial | H2O + Thiamine diphosphate → H+ + phosphate + thiamine(1+) monophosphate(2-) | mitochondrion | 3.6.1, 3.6.1.-, 3.6.1.15 | - | -
THMTP: thiamine-triphosphatase | H2O + thiamine(1+) triphosphate(4-) → H+ + phosphate + Thiamine diphosphate | cytosol | 3.6.1.28 | 100764351 | -
TDP: thiamin pyrophosphatase | H2O + Thiamine diphosphate → H+ + phosphate + thiamine(1+) monophosphate(2-) | cytosol | 3.6.1, 3.6.1.-, 3.6.1.15 | - | -
THMP: thiamin phosphatase | H2O + thiamine(1+) monophosphate(2-) → phosphate + Thiamin | cytosol | 3.1.3.2 | - | -
TMDPK: Thiamin pyrophosphokinase (EC 2.7.6.2) | ATP(4-) + Thiamin → H+ + AMP(2-) + Thiamine diphosphate | cytosol | 2.7.6.2 | 100768444 | -
TMDPPK: thiamine-diphosphate kinase | ATP(4-) + Thiamine diphosphate → ADP(3-) + thiamine(1+) triphosphate(4-) | cytosol | 2.7.4.15, 2.7.6.2 | - | -